Lysosome - Burkholderia pseudomallei 1026b
KEGG pathway bpz04142
Organism: Burkholderia pseudomallei 1026b (Prokaryotes > Bacteria > Betaproteobacteria > Burkholderia)
Projected from a reference pathway through KEGG orthologs, so not all of it need apply to this organism.
Only part of this genome's gene assignments is listed here.
Class: Cellular Processes > Transport and catabolism

Genes
- BP1026B_II2129: deoxyribonuclease [K01158; EC 3.1.22.1]
- BP1026B_I2919: glycosyl hydrolase family protein [K01192; EC 3.2.1.25]
- BP1026B_I3003: chitinase [K12373; EC 3.2.1.52]
